Clostridium_innocuum_HFG2 (aitorres2/Analysis-of-Metabolic-Interactions-in-a-Synthetic-Consortium-Including-Butyrogenic-Gut-Microbes): methanol oxidation to formaldehyde IV
Organism: [Clostridium] innocuum
3 reactions and 1 gene.

1. hydrogen-peroxide:hydrogen-peroxide oxidoreductase (rxn00006_c0), EC 1.11.1.6, 1.11.1.21
   2 H2O2 -> 2 H2O + O2  (cytosol)
   Genes: contig_5_176971_176312

2. methanol:hydrogen-peroxide oxidoreductase (rxn00427_c0), EC 1.11.1.6, 1.11.1.21
   H2O2 + Methanol -> 2 H2O + Formaldehyde  (cytosol)
   Genes: contig_5_176971_176312

3. Hydorogen-peroxide:hydrogen-peroxide oxidoreductase (rxn11962_c0), EC 1.11.1.6, 1.11.1.21
   4 O2 + 2 3-Hydroxyanthranilate -> 2 H+ + 2 H2O2 + Cinnavalininate + 2 O2-  (cytosol)
   Genes: contig_5_176971_176312